Chloroalkane and chloroalkene degradation in Cytophaga hutchinsonii (strain ATCC 33406 / NCIMB 9469)
Subsystem of Path2Models BMID000000140206, a genome-scale metabolic model of Cytophaga hutchinsonii (strain ATCC 33406 / NCIMB 9469). It holds 6 reactions and 3 genes.
The model assigns no subsystems; reactions are grouped by the KEGG pathway of their KEGG reaction, so a group may be only a fragment of its pathway. Arrows are two-way because the pipeline did not curate directions.

- H(+) + NADH(2-) + acetyl-CoA(4-) <=> CoA + oxirane + NAD(+) in the intracellular. R05351 (EC 1.1.1.-), encoded by CHU_2193. KEGG R05351.
- H(+) + NADH(2-) + trans-3-Chloroallyl aldehyde <=> 3-chloroprop-2-en-1-ol + NAD(+) in the intracellular. trans-3-Chloro-2-propene-1-ol:NAD+ oxidoreductase (EC 1.1.1.1), encoded by CHU_1246. KEGG R05233.
- H(+) + NADH(2-) + cis-3-Chloroallyl aldehyde <=> cis-3-chloroprop-2-en-1-ol + NAD(+) in the intracellular. cis-3-chloro-2-propene-1-ol:NAD+ oxidoreductase (EC 1.1.1.1), encoded by CHU_1246. KEGG R05234.
- 2 H(+) + NADH(2-) + chloroacetate <=> chloroacetaldehyde + H2O + NAD(+) in the intracellular. Chloroacetaldehyde:NAD+ oxidoreductase (EC 1.2.1.-, 1.2.1.3), encoded by CHU_0053. KEGG R05286.
- H2O + trans-3-Chloroallyl aldehyde <=> 2 H(+) + 3-chloroacrylate in the intracellular. R05237 (EC 1.2.1.3), encoded by CHU_0053. KEGG R05237.
- H2O + cis-3-Chloroallyl aldehyde <=> 2 H(+) + cis-3-Chloroacrylic acid in the intracellular. R05238 (EC 1.2.1.3), encoded by CHU_0053. KEGG R05238.

Genes: CHU_2193, CHU_1246, CHU_0053